A KEGG organism pathway
Organism: Burkholderia thailandensis MSMB121 (Prokaryotes > Bacteria > Betaproteobacteria > Burkholderia)
Derived from the reference map by orthology, which does not show that the pathway is active here.

Reactions
- 2-Fluorobenzoate => 2-Fluorocyclohexadiene-cis,cis-1,2-diol-1-carboxylate. 2-Fluorobenzoate + NADH + H+ + Oxygen <=> 2-Fluorocyclohexadiene-cis,cis-1,2-diol-1-carboxylate + NAD+ (R08100, EC 1.14.12.10). Catalysed by benzoate/toluate 1,2-dioxygenase subunit alpha: benA (BTI_5087); benzoate/toluate 1,2-dioxygenase subunit beta: benB (BTI_5086); benzoate/toluate 1,2-dioxygenase reductase component: benC (BTI_5085).
- 2-Fluorobenzoate => 6-Fluorocyclohexadiene-cis,cis-1,2-diol-1-carboxylate. 2-Fluorobenzoate + NADH + H+ + Oxygen <=> 6-Fluorocyclohexadiene-cis,cis-1,2-diol-1-carboxylate + NAD+ (R08101, EC 1.14.12.10). Catalysed by benzoate/toluate 1,2-dioxygenase subunit alpha: benA; benzoate/toluate 1,2-dioxygenase subunit beta: benB; benzoate/toluate 1,2-dioxygenase reductase component: benC.
- 3-Fluorocatechol => 2-Fluoro-cis,cis-muconate. 3-Fluorocatechol + Oxygen <=> 2-Fluoro-cis,cis-muconate (R08114, EC 1.13.11.1). Catalysed by catechol 1,2-dioxygenase: catA (BTI_5098).
- 5-Fluoromuconolactone => 2-Maleylacetate. 5-Fluoromuconolactone + H2O <=> 2-Maleylacetate + Hydrofluoric acid (R08120, EC 3.1.1.45). Catalysed by carboxymethylenebutenolidase: BTI_5218.
- 4-Fluorocatechol => 3-Fluoro-cis,cis-muconate. 4-Fluorocatechol + Oxygen <=> 3-Fluoro-cis,cis-muconate (R08115, EC 1.13.11.1). Catalysed by catechol 1,2-dioxygenase: catA.
- 3-Fluoro-cis,cis-muconate <=> 4-Fluoromuconolactone (R08116, EC 5.5.1.1). Catalysed by muconate cycloisomerase: catB (BTI_5099).
- 4-Fluoromuconolactone => 2-Maleylacetate. 4-Fluoromuconolactone + H2O <=> 2-Maleylacetate + Hydrofluoric acid (R08121, EC 3.1.1.45). Catalysed by carboxymethylenebutenolidase: BTI_5218.
- 3-Fluorobenzoate => 3-Fluorocyclohexadiene-cis,cis-1,2-diol-1-carboxylate. 3-Fluorobenzoate + NADH + Oxygen + H+ <=> 3-Fluorocyclohexadiene-cis,cis-1,2-diol-1-carboxylate + NAD+ (R08108, EC 1.14.12.10). Catalysed by benzoate/toluate 1,2-dioxygenase subunit alpha: benA; benzoate/toluate 1,2-dioxygenase subunit beta: benB; benzoate/toluate 1,2-dioxygenase reductase component: benC.
- 3-Fluorocyclohexadiene-cis,cis-1,2-diol-1-carboxylate => 3-Fluorocatechol. 3-Fluorocyclohexadiene-cis,cis-1,2-diol-1-carboxylate + NAD+ <=> 3-Fluorocatechol + NADH + CO2 + H+ (R08111, EC 1.3.1.25). Catalysed by dihydroxycyclohexadiene carboxylate dehydrogenase: BTI_5084.
- 3-Fluorobenzoate => 5-Fluorocyclohexadiene-cis,cis-1,2-diol-1-carboxylate. 3-Fluorobenzoate + NADH + H+ + Oxygen <=> 5-Fluorocyclohexadiene-cis,cis-1,2-diol-1-carboxylate + NAD+ (R08109, EC 1.14.12.10). Catalysed by benzoate/toluate 1,2-dioxygenase subunit alpha: benA; benzoate/toluate 1,2-dioxygenase subunit beta: benB; benzoate/toluate 1,2-dioxygenase reductase component: benC.
- 5-Fluorocyclohexadiene-cis,cis-1,2-diol-1-carboxylate => 4-Fluorocatechol. 5-Fluorocyclohexadiene-cis,cis-1,2-diol-1-carboxylate + NAD+ <=> 4-Fluorocatechol + NADH + CO2 + H+ (R08112, EC 1.3.1.25). Catalysed by dihydroxycyclohexadiene carboxylate dehydrogenase: BTI_5084.
- 4-Fluorobenzoate => 4-Fluorocyclohexadiene-cis,cis-1,2-diol-1-carboxylate. 4-Fluorobenzoate + NADH + H+ + Oxygen <=> 4-Fluorocyclohexadiene-cis,cis-1,2-diol-1-carboxylate + NAD+ (R08110, EC 1.14.12.10). Catalysed by benzoate/toluate 1,2-dioxygenase subunit alpha: benA; benzoate/toluate 1,2-dioxygenase subunit beta: benB; benzoate/toluate 1,2-dioxygenase reductase component: benC.
- 4-Fluorocyclohexadiene-cis,cis-1,2-diol-1-carboxylate => 4-Fluorocatechol. 4-Fluorocyclohexadiene-cis,cis-1,2-diol-1-carboxylate + NAD+ <=> 4-Fluorocatechol + NADH + CO2 + H+ (R08113, EC 1.3.1.25). Catalysed by dihydroxycyclohexadiene carboxylate dehydrogenase: BTI_5084.

The pathway described above: Fluorobenzoate degradation - Burkholderia thailandensis MSMB121
KEGG pathway btd00364
Class: Metabolism > Xenobiotics biodegradation and metabolism
